NT5007 (franciscozorrilla/melanie_screen_GEMs): Transport, Outer Membrane Porin
Organism: an organism or community that the file does not name
141 reactions and 1 gene.
The model file names no subsystems; reactions are grouped by the subsystem or pathway that their identifiers have in BiGG, VMH, KEGG or MetaCyc, so a group may be only a fragment of its pathway.

reaction | equation | compartment | EC | gene rule | PMID
12PPDRtex: (R)-Propane-1,2-diol transport via diffusion (extracellular to periplasm) | (R)-Propane-1,2-diol [extracellular space] ⇌ (R)-Propane-1,2-diol [periplasm] | several | - | - | -
12PPDStex: (S)-Propane-1,2-diol transport via diffusion (extracellular to periplasm) | (S)-Propane-1,2-diol [extracellular space] ⇌ (S)-Propane-1,2-diol [periplasm] | several | - | - | -
23CAMPtex: 23cAMP transport via diffusion (extracellular to periplasm) | 2',3'-Cyclic AMP [extracellular space] ⇌ 2',3'-Cyclic AMP [periplasm] | several | - | - | -
23CCMPtex: 23cCMP transport via diffusion (extracellular to periplasm) | 2',3'-Cyclic CMP [extracellular space] ⇌ 2',3'-Cyclic CMP [periplasm] | several | - | - | -
23CGMPtex: 23cGMP transport via diffusion (extracellular to periplasm) | 2',3'-Cyclic GMP [extracellular space] ⇌ 2',3'-Cyclic GMP [periplasm] | several | - | - | -
23CUMPtex: 23cUMP transport via diffusion (extracellular to periplasm) | 2',3'-Cyclic UMP [extracellular space] ⇌ 2',3'-Cyclic UMP [periplasm] | several | - | - | -
23DAPPAtex: 2,3-diaminopropionate transport via diffusion | 2,3-diaminopropionate [extracellular space] ⇌ 2,3-diaminopropionate [periplasm] | several | - | - | -
26DAHtex: Meso-2,6-Diaminoheptanedioate transport via diffusion (extracellular to periplasm) | Meso-2,6-Diaminoheptanedioate [extracellular space] ⇌ Meso-2,6-Diaminoheptanedioate [periplasm] | several | - | - | -
3AMPtex: 3AMP transport via diffusion (extracellular to periplasm) | 3'-AMP [extracellular space] ⇌ 3'-AMP [periplasm] | several | - | - | -
3CMPtex: 3CMP transport via diffusion (extracellular to periplasm) | 3'-cmp [extracellular space] ⇌ 3'-cmp [periplasm] | several | - | - | -
3GMPtex: 3GMP transport via diffusion (extracellular to periplasm) | 3'-GMP [extracellular space] ⇌ 3'-GMP [periplasm] | several | - | - | -
3hoxpactex: 3 hydroxyphenylacetic acid transport via diffusion extracellular to periplasm | 3 Hydroxyphenylacetic acid [extracellular space] ⇌ 3 Hydroxyphenylacetic acid [periplasm] | several | - | NZ_WBOA01000002_1_241 | -
3HPPtex: 3-hydroxypropionate transport via diffusion (extracellular to periplasm) | 3-Hydroxypropanoate [extracellular space] ⇌ 3-Hydroxypropanoate [periplasm] | several | - | - | -
3PEPTtex: LalaDgluMdap (tripeptide) transport via diffusion (extracellular to periplasm) | L-alanine-D-glutamate-meso-2,6-diaminoheptanedioate [extracellular space] ⇌ L-alanine-D-glutamate-meso-2,6-diaminoheptanedioate [periplasm] | several | - | - | -
3UMPtex: 3UMP transport via diffusion (extracellular to periplasm) | 3'-UMP [extracellular space] ⇌ 3'-UMP [periplasm] | several | - | - | -
4PEPTtex: LalaDgluMdapDala (pentapeptide) transport via diffusion (extracellular to periplasm) | L-alanine-D-glutamate-meso-2,6-diaminoheptanedioate-D-alanine [extracellular space] ⇌ L-alanine-D-glutamate-meso-2,6-diaminoheptanedioate-D-alanine [periplasm] | several | - | - | -
5MTRtex: 5-Methylthio-D-ribose transport via proton diffusion (extracellular to periplasm) | 5-Methylthio-D-ribose [extracellular space] ⇌ 5-Methylthio-D-ribose [periplasm] | several | - | - | -
ABUTtex: 4-aminobutyrate transport via diffusion (extracellular to periplasm) | 4-Aminobutanoate [extracellular space] ⇌ 4-Aminobutanoate [periplasm] | several | - | - | -
ACGAL1Ptex: N-acetyl-D-galactosamine 1-phosphate transport via diffusion (extracellular to periplasm) | N-Acetyl-D-galactosamine 1-phosphate [extracellular space] ⇌ N-Acetyl-D-galactosamine 1-phosphate [periplasm] | several | - | - | -
ACGAM1Ptex: N-acetyl-D-glucosamine 1-phosphate transport via diffusion (extracellular to periplasm) | N-Acetyl-D-glucosamine 1-phosphate [extracellular space] ⇌ N-Acetyl-D-glucosamine 1-phosphate [periplasm] | several | - | - | -
ACMANAtex: N-acetyl-D-mannosamine transport via diffusion (extracellular to periplasm) | N-Acetyl-D-mannosamine [extracellular space] ⇌ N-Acetyl-D-mannosamine [periplasm] | several | - | - | -
ACMUMtex: N-acetylmuramate transport via diffusion (extracellular to periplasm) | N-Acetylmuramate [extracellular space] → N-Acetylmuramate [periplasm] | several | - | - | -
AGMtex: Agmatine transport via diffusion (extracellular to periplasm) | Agmatine [extracellular space] ⇌ Agmatine [periplasm] | several | - | - | -
AIRStex: Aminoimidazole riboside transport via diffusion extracellular to periplasm | Aminoimidazole-riboside [extracellular space] ⇌ Aminoimidazole-riboside [periplasm] | several | - | - | -
ALAtex: L-alanine transport via diffusion (extracellular to periplasm) | L-Alanine [extracellular space] ⇌ L-Alanine [periplasm] | several | - | - | -
AMPtex: AMP transport via diffusion (extracellular to periplasm) | AMP [extracellular space] ⇌ AMP [periplasm] | several | - | - | -
ANHGMtex: GlcNAc-anhMurNAc transport via diffusion (extracellular to periplasm) | N-Acetyl-D-glucosamine(anhydrous)N-Acetylmuramic acid [extracellular space] ⇌ N-Acetyl-D-glucosamine(anhydrous)N-Acetylmuramic acid [periplasm] | several | - | - | -
ARBtex: L-arabinose transport via diffusion (extracellular to periplasm) | L-Arabinose [extracellular space] ⇌ L-Arabinose [periplasm] | several | - | - | -
ARBTtex: Arbutin transport via diffusion (extracellular to periplasm) | Arbutin [extracellular space] → Arbutin [periplasm] | several | - | - | -
ARGtex: L-arginine transport via diffusion (extracellular to periplasm) | L-Arginine [extracellular space] ⇌ L-Arginine [periplasm] | several | - | - | -
ASNtex: L-asparagine transport via diffusion (extracellular to periplasm) | L-Asparagine [extracellular space] ⇌ L-Asparagine [periplasm] | several | - | - | -
ASO3tex: Arsenite transport via diffusion (extracellular to periplasm) | Arsenite [extracellular space] ⇌ Arsenite [periplasm] | several | - | - | -
ASPtex: L-aspartate transport via diffusion (extracellular to periplasm) | L-Aspartate [extracellular space] ⇌ L-Aspartate [periplasm] | several | - | - | -
BALAtex: Beta-alanine transport via diffusion (extracellular to periplasm) | Beta-Alanine [extracellular space] ⇌ Beta-Alanine [periplasm] | several | - | - | -
BUTtex: Butyrate transport via diffusion (extracellular to periplasm) | Butyrate (n-C4:0) [extracellular space] ⇌ Butyrate (n-C4:0) [periplasm] | several | - | - | -
CA2tex: Calcium (Ca+2) transport via diffusion (extracellular to periplasm) | Calcium [extracellular space] ⇌ Calcium [periplasm] | several | 3.6.3.8 | - | -
CD2tex: Cadmium (Cd+2) transport via diffusion (extracellular to periplasm) | Cadmium [extracellular space] ⇌ Cadmium [periplasm] | several | - | - | -
CGLYtex: L-Cysteinylglycine transport via diffusion (extracellular to periplasm) | Cys-Gly [extracellular space] ⇌ Cys-Gly [periplasm] | several | - | - | -
CLBtex: Cellobiose transport transport via diffusion extracellular to periplasm | Cellobiose [extracellular space] ⇌ Cellobiose [periplasm] | several | - | NZ_WBOA01000002_1_241 | -
CLBtpp: Cellobiose transport via permease | Cellobiose [periplasm] → Cellobiose [cytosol] | several | - | - | -
CLtex: Chloride (Cl-1) transport via diffusion (extracellular to periplasm) | Chloride [extracellular space] ⇌ Chloride [periplasm] | several | - | - | -
CMPtex: CMP transport via diffusion (extracellular to periplasm) | CMP [extracellular space] ⇌ CMP [periplasm] | several | - | - | -
COBALT2tex: Cobalt (Co+2) transport via diffusion (extracellular to periplasm) | Co2+ [extracellular space] ⇌ Co2+ [periplasm] | several | - | - | -
CRNtex: L-carnitine transport via diffusion (extracellular to periplasm) | L-Carnitine [extracellular space] ⇌ L-Carnitine [periplasm] | several | - | - | -
CU2tex: Copper (Cu+2) transport via diffusion (extracellular to periplasm) | Cu2+ [extracellular space] ⇌ Cu2+ [periplasm] | several | - | - | -
CUtex: Copper (Cu+1) transport via diffusion (extracellular to periplasm) | Cu+ [extracellular space] ⇌ Cu+ [periplasm] | several | - | - | -
CYTDtex: Cytidine transport via diffusion (extracellular to periplasm) | Cytidine [extracellular space] ⇌ Cytidine [periplasm] | several | - | - | -
DAMPtex: DAMP transport via diffusion (extracellular to periplasm) | DAMP [extracellular space] ⇌ DAMP [periplasm] | several | - | - | -
DARBtex: D-arabinose transport via diffusion (extracellular to periplasm) | D Arabinose [extracellular space] ⇌ D Arabinose [periplasm] | several | - | NZ_WBOA01000002_1_241 | -
DCMPtex: DCMP transport via diffusion (extracellular to periplasm) | DCMP [extracellular space] ⇌ DCMP [periplasm] | several | - | - | -
DGMPtex: DGMP transport via diffusion (extracellular to periplasm) | DGMP [extracellular space] ⇌ DGMP [periplasm] | several | - | - | -
DGSNtex: Deoxyguanosine transport via diffusion (extracellular to periplasm) | Deoxyguanosine [extracellular space] ⇌ Deoxyguanosine [periplasm] | several | - | - | -
DSERtex: D-serine transport via diffusion (extracellular to periplasm) | D-Serine [extracellular space] ⇌ D-Serine [periplasm] | several | - | - | -
DTMPtex: DTMP transport via diffusion (extracellular to periplasm) | DTMP [extracellular space] ⇌ DTMP [periplasm] | several | - | - | -
ETHSO3tex: Ethanesulfonate transport via diffusion (extracellular to periplasm) | Ethanesulfonate [extracellular space] ⇌ Ethanesulfonate [periplasm] | several | - | - | -
FALDtex: Formaldehyde transport via diffusion (extracellular to periplasm) | Formaldehyde [extracellular space] ⇌ Formaldehyde [periplasm] | several | - | - | -
FE2tex: Iron (II) transport via diffusion (extracellular to periplasm) | Fe2+ [extracellular space] ⇌ Fe2+ [periplasm] | several | - | - | -
FE3tex: Iron (III) transport via diffusion (extracellular to periplasm) | Fe3+ [extracellular space] ⇌ Fe3+ [periplasm] | several | - | - | -
FRUtex: D-fructose transport via diffusion (extracellular to periplasm) | D-Fructose [extracellular space] ⇌ D-Fructose [periplasm] | several | - | - | -
G1Ptex: D-glucose 1-phosphate transport via diffusion | D-Glucose 1-phosphate [extracellular space] ⇌ D-Glucose 1-phosphate [periplasm] | several | - | - | -
G3PCtex: Glycero-3-phosphocholine transport via diffusion (extracellular to periplasm) | Sn-Glycero-3-phosphocholine [extracellular space] ⇌ Sn-Glycero-3-phosphocholine [periplasm] | several | - | - | -
G3PEtex: Glycero-3-phosphoethanolamine transport via diffusion (extracellular to periplasm) | Sn-Glycero-3-phosphoethanolamine [extracellular space] ⇌ Sn-Glycero-3-phosphoethanolamine [periplasm] | several | - | - | -
G3PItex: Glycero-3-phospho-1-inositol transport via diffusion (extracellular to periplasm) | Sn-Glycero-3-phospho-1-inositol [extracellular space] ⇌ Sn-Glycero-3-phospho-1-inositol [periplasm] | several | - | - | -
G3PStex: Glycerophosphserine transport via diffusion (extracellular to periplasm) | Glycerophosphoserine [extracellular space] ⇌ Glycerophosphoserine [periplasm] | several | - | - | -
GALBDtex: Beta D-galactose transport via diffusion (extracellular to periplasm) | Beta D-Galactose [extracellular space] ⇌ Beta D-Galactose [periplasm] | several | - | - | -
GALtex: D-galactose transport via diffusion (extracellular to periplasm) | D-Galactose [extracellular space] ⇌ D-Galactose [periplasm] | several | - | - | -
GAMtex: D-glucosamine transport via diffusion (extracellular to periplasm) | D-Glucosamine [extracellular space] ⇌ D-Glucosamine [periplasm] | several | - | - | -
GBBTNtex: Gamma-butyrobetaine transport via diffusion (extracellular to periplasm) | Gamma-butyrobetaine [extracellular space] ⇌ Gamma-butyrobetaine [periplasm] | several | - | - | -
GLCNtex: D-gluconate transport via diffusion (extracellular to periplasm) | D-Gluconate [extracellular space] ⇌ D-Gluconate [periplasm] | several | - | - | -
GLCtex: Glucose transport via diffusion (extracellular to periplasm) | D-Glucose [extracellular space] ⇌ D-Glucose [periplasm] | several | - | - | -
GLNtex: L-glutamine transport via diffusion (extracellular to periplasm) | L-Glutamine [extracellular space] ⇌ L-Glutamine [periplasm] | several | - | - | -
GLUtex: L-glutamate transport via diffusion (extracellular to periplasm) | L-Glutamate [extracellular space] ⇌ L-Glutamate [periplasm] | several | - | - | -
GLYBtex: Glycine betaine transport via diffusion (extracellular to periplasm) | Glycine betaine [extracellular space] ⇌ Glycine betaine [periplasm] | several | - | - | -
GLYtex: Glycine transport via diffusion (extracellular to periplasm) | Glycine [extracellular space] ⇌ Glycine [periplasm] | several | - | - | -
GMPtex: GMP transport via diffusion (extracellular to periplasm) | GMP [extracellular space] ⇌ GMP [periplasm] | several | - | - | -
GSNtex: Guanosine transport via diffusion (extracellular to periplasm) | Guanosine [extracellular space] ⇌ Guanosine [periplasm] | several | - | - | -
GTHRDtex: Glutathione transport via diffusion (extracellular to periplasm) | Reduced glutathione [extracellular space] ⇌ Reduced glutathione [periplasm] | several | - | - | -
H2Otex: H2O transport via diffusion (extracellular to periplasm) | H2O [extracellular space] ⇌ H2O [periplasm] | several | - | none (spontaneous) | -
H2Stex: H2s transport via diffusion (extracellular to periplasm) | Hydrogen sulfide [extracellular space] ⇌ Hydrogen sulfide [periplasm] | several | - | - | -
H2tex: Hydrogen transport via diffusion (extracellular to periplasm) | H2 [extracellular space] ⇌ H2 [periplasm] | several | - | - | -
HG2tex: Mercury (Hg+2) transport via diffusion (extracellular to periplasm) | Hg2+ [extracellular space] ⇌ Hg2+ [periplasm] | several | - | - | -
HIStex: L-histidine transport via diffusion (extracellular to periplasm) | L-Histidine [extracellular space] ⇌ L-Histidine [periplasm] | several | - | - | -
HXAtex: Hexanoate transport via diffusion (extracellular to periplasm) | Hexanoate (n-C6:0) [extracellular space] ⇌ Hexanoate (n-C6:0) [periplasm] | several | - | - | -
ILEtex: L-isoleucine transport via diffusion (extracellular to periplasm) | L-Isoleucine [extracellular space] ⇌ L-Isoleucine [periplasm] | several | - | - | -
IMPtex: IMP transport via diffusion (extracellular to periplasm) | IMP [extracellular space] ⇌ IMP [periplasm] | several | - | - | -
Ktex: Potassium transport via diffusion (extracellular to periplasm) | Potassium [extracellular space] ⇌ Potassium [periplasm] | several | - | - | -
LALADGLUtex: L-alanyl-D-glutamate transport via diffusion (extracellular to periplasm) | L-alanine-D-glutamate [extracellular space] ⇌ L-alanine-D-glutamate [periplasm] | several | - | - | -
LALALGLUtex: L-alanyl-L-glutamate transport via diffusion (extracellular to periplasm) | L-alanine-L-glutamate [extracellular space] ⇌ L-alanine-L-glutamate [periplasm] | several | - | - | -
LCTStex: Lactose transport via diffusion (extracellular to periplasm) | Lactose [extracellular space] ⇌ Lactose [periplasm] | several | - | - | -
LEUtex: L-leucine transport via diffusion (extracellular to periplasm) | L-Leucine [extracellular space] ⇌ L-Leucine [periplasm] | several | - | - | -
LYStex: L-lysine transport via diffusion (extracellular to periplasm) | L-Lysine [extracellular space] ⇌ L-Lysine [periplasm] | several | - | - | -
MANtex: D-mannose transport via diffusion (extracellular to periplasm) | D-Mannose [extracellular space] ⇌ D-Mannose [periplasm] | several | - | - | -
MELIBtex: Melibiose transport via diffusion (extracellular to periplasm) | Melibiose [extracellular space] ⇌ Melibiose [periplasm] | several | - | - | -
METtex: L-methionine transport via diffusion (extracellular to periplasm) | L-Methionine [extracellular space] ⇌ L-Methionine [periplasm] | several | - | - | -
MG2tex: Magnesium (Mg+2) transport via diffusion (extracellular to periplasm) | Magnesium [extracellular space] ⇌ Magnesium [periplasm] | several | - | - | -
MNtex: Manganese (Mn+2) transport via diffusion (extracellular to periplasm) | Mn2+ [extracellular space] ⇌ Mn2+ [periplasm] | several | - | - | -
N2Otex: Nitrious oxide transport via diffusion (extracellular to periplasm) | Nitrous oxide [extracellular space] ⇌ Nitrous oxide [periplasm] | several | - | - | -
NAtex: Sodium transport via diffusion (extracellular to periplasm) | Sodium [extracellular space] ⇌ Sodium [periplasm] | several | - | - | -
NH4tex: Ammonia transport via diffusion (extracellular to periplasm) | Ammonium [extracellular space] ⇌ Ammonium [periplasm] | several | - | none (spontaneous) | -
NI2tex: Nickel transport via diffusion (extracellular to periplasm) | Nickel [extracellular space] ⇌ Nickel [periplasm] | several | - | - | -
NMNtex: NMN transport via diffusion (extracellular to periplasm) | NMN [extracellular space] ⇌ NMN [periplasm] | several | - | - | -
NO2tex: Nitrite transport via diffusion (extracellular to periplasm) | Nitrite [extracellular space] ⇌ Nitrite [periplasm] | several | - | - | -
NO3tex: Nitrate transport via diffusion (extracellular to periplasm) | Nitrate [extracellular space] ⇌ Nitrate [periplasm] | several | - | - | -
NOtex: Nitric oxide transport via diffusion (extracellular to periplasm) | Nitric oxide [extracellular space] ⇌ Nitric oxide [periplasm] | several | - | - | -
OCTAtex: Octanoate transport via diffusion (extracellular to periplasm) | Octanoate (n-C8:0) [extracellular space] ⇌ Octanoate (n-C8:0) [periplasm] | several | - | - | -
ORNtex: Ornithine transport via diffusion (extracellular to periplasm) | Ornithine [extracellular space] ⇌ Ornithine [periplasm] | several | - | - | -
PHEtex: L-phenylalanine transport via diffusion (extracellular to periplasm) | L-Phenylalanine [extracellular space] ⇌ L-Phenylalanine [periplasm] | several | - | - | -
PItex: Phosphate transport via diffusion (extracellular to periplasm) | Phosphate [extracellular space] ⇌ Phosphate [periplasm] | several | - | - | -
PNTOtex: Pantothenate transport via diffusion (extracellular to periplasm) | (R)-Pantothenate [extracellular space] ⇌ (R)-Pantothenate [periplasm] | several | - | - | -
PPALtex: Propanal transport via diffusion (extracellular to periplasm) | Propanal [extracellular space] ⇌ Propanal [periplasm] | several | - | - | -
PROtex: L-proline transport via diffusion (extracellular to periplasm) | L-Proline [extracellular space] ⇌ L-Proline [periplasm] | several | - | - | -
PTRCtex: Putrescine transport via diffusion (extracellular to periplasm) | Putrescine [extracellular space] ⇌ Putrescine [periplasm] | several | - | - | -
PYDAMtex: Pyridoxamine transport via diffusion (extracellular) | Pyridoxamine [extracellular space] ⇌ Pyridoxamine [periplasm] | several | - | - | -
PYRtex: Pyruvate transport via diffusion (extracellular to periplasm) | Pyruvate [extracellular space] ⇌ Pyruvate [periplasm] | several | - | - | -
QUIN2tex: Quinate transport via diffusion (extracellular to periplasm) | Quinate [extracellular space] ⇌ Quinate [periplasm] | several | - | - | -
R5Ptex: Ribose 5-phosphate transport via diffusion (extracellular to periplasm) | Alpha-D-Ribose 5-phosphate [extracellular space] ⇌ Alpha-D-Ribose 5-phosphate [periplasm] | several | - | - | -
RAFFtex: Raffinose transport transport via diffusion extracellular to periplasm | Raffinose [extracellular space] ⇌ Raffinose [periplasm] | several | - | NZ_WBOA01000002_1_241 | -
RIBtex: Ribose transport via diffusion (extracellular to periplasm) | D-Ribose [extracellular space] ⇌ D-Ribose [periplasm] | several | - | - | -
SALCNtex: Salicin transport transport via diffusion extracellular to periplasm | Salicin [extracellular space] ⇌ Salicin [periplasm] | several | - | NZ_WBOA01000002_1_241 | -
SERtex: L-serine transport via diffusion (extracellular to periplasm) | L-Serine [extracellular space] ⇌ L-Serine [periplasm] | several | - | - | -
SO4tex: Sulfate transport via diffusion (extracellular to periplasm) | Sulfate [extracellular space] ⇌ Sulfate [periplasm] | several | - | - | -
SPMDtex: Spermidine transport via diffusion (extracellular to periplasm) | Spermidine [extracellular space] ⇌ Spermidine [periplasm] | several | - | - | -
SUCRtex: Sucrose transport transport via diffusion (extracellular to periplasm) | Sucrose [extracellular space] ⇌ Sucrose [periplasm] | several | - | - | -
TETtex: Tetrathionate transport via diffusion extracellular to periplasm | Tetrathionate [extracellular space] ⇌ Tetrathionate [periplasm] | several | - | - | -
THMDtex: Thymidine transport via diffusion (extracellular to periplasm) | Thymidine [extracellular space] ⇌ Thymidine [periplasm] | several | - | - | -
THMtex: Thiamine transport via diffusion (extracellular to periplasm) | Thiamin [extracellular space] ⇌ Thiamin [periplasm] | several | - | - | -
TMAOtex: Trimethylamine N-oxide transport via diffusion (extracellular to periplasm) | Trimethylamine N-oxide [extracellular space] ⇌ Trimethylamine N-oxide [periplasm] | several | - | - | -
TMAtex: Trimethylamine transport via diffusion (extracellular to periplasm) | Trimethylamine [extracellular space] ⇌ Trimethylamine [periplasm] | several | - | - | -
TREtex: Trehalose transport via diffusion (extracellular to periplasm) | Trehalose [extracellular space] ⇌ Trehalose [periplasm] | several | - | - | -
TRPtex: L-tryptophan transport via diffusion (extracellular to periplasm) | L-Tryptophan [extracellular space] ⇌ L-Tryptophan [periplasm] | several | - | - | -
TSULtex: Thiosulfate transport via diffusion (extracellular to periplasm) | Thiosulfate [extracellular space] ⇌ Thiosulfate [periplasm] | several | - | - | -
TYRPtex: Phopho-L-tyrosine transport via diffusion (extracellular to periplasm) | Phosphotyrosine [extracellular space] ⇌ Phosphotyrosine [periplasm] | several | - | - | -
TYRtex: L-tyrosine transport via diffusion (extracellular to periplasm) | L-Tyrosine [extracellular space] ⇌ L-Tyrosine [periplasm] | several | - | - | -
UACGAMtex: UDP-N-acetyl-D-glucosamine transport via diffusion (extracellular to periplasm) | UDP-N-acetyl-D-glucosamine [extracellular space] ⇌ UDP-N-acetyl-D-glucosamine [periplasm] | several | - | - | -
UDPACGALtex: UDP-N-acetyl-D-galactosamine transport via diffusion (extracellular to periplasm) | UDP-N-acetyl-D-galactosamine [extracellular space] ⇌ UDP-N-acetyl-D-galactosamine [periplasm] | several | - | - | -
UDPGtex: UDPglucose transport via diffusion (extracellular to periplasm) | UDPglucose [extracellular space] ⇌ UDPglucose [periplasm] | several | - | - | -
UMPtex: UMP transport via diffusion (extracellular to periplasm) | UMP [extracellular space] ⇌ UMP [periplasm] | several | - | - | -
VALtex: L-valine transport via diffusion (extracellular to periplasm) | L-Valine [extracellular space] ⇌ L-Valine [periplasm] | several | - | - | -
XMPtex: XMP transport via diffusion (extracellular to periplasm) | Xanthosine 5'-phosphate [extracellular space] ⇌ Xanthosine 5'-phosphate [periplasm] | several | - | - | -
XTSNtex: Xanthosine transport via diffusion (extracellular to periplasm) | Xanthosine [extracellular space] ⇌ Xanthosine [periplasm] | several | - | - | -
XYLtex: D-xylose transport via diffusion (extracellular to periplasm) | D-Xylose [extracellular space] ⇌ D-Xylose [periplasm] | several | - | - | -